One subsystem of Pseudomonas_putida_KT2440_SEED_model (auz107/DS_Lab), a genome-scale metabolic model of Pseudomonas putida KT2440: 9 reactions and 8 genes.
The model file names no subsystems; reactions are grouped by the subsystem or pathway that their identifiers have in BiGG, VMH, KEGG or MetaCyc, so a group may be only a fragment of its pathway.

1. 4-amino-4-deoxychorismate pyruvate-lyase, EC 4.1.3.38
   ADC → Pyruvate + H+ + ABEE  (cytosol)
   Genes: peg.1901

2. 2-Amino-4-hydroxy-6-hydroxymethyl-7,8-dihydropteridine:4-, EC 2.5.1.15
   ABEE + 6-hydroxymethyl dihydropterin ⇌ H2O + Dihydropteroate  (cytosol)
   Genes: peg.4655

3. 7,8-dihydropteroate:L-glutamate ligase (ADP-forming), EC 6.3.2.17
   ATP + L-Glutamate + Dihydropteroate → ADP + Phosphate + H+ + Dihydrofolate  (cytosol)
   Genes: peg.1977

4. 2-Amino-4-hydroxy-6-hydroxymethyl-7,8-dihydropteridine-, EC 2.5.1.15
   ABEE + 2-Amino-4-hydroxy-6-hydroxymethyl-7-8-dihydropteridinediphosphate → PPi + Dihydropteroate  (cytosol)
   Genes: peg.4655

5. Dihydroneopterin triphosphate pyrophosphatase, EC 3.6.1.-
   H2O + 7,8-Dihydroneopterin 3'-triphosphate → PPi + Dihydroneopterin phosphate  (cytosol)
   Genes: (peg.4207) or (peg.5070)

6. Dihydroneopterin monophosphate dephosphorylase, EC 3.6.1.-
   H2O + Dihydroneopterin phosphate → Phosphate + H+ + Dihydroneopterin  (cytosol)
   Genes: (peg.4207) or (peg.5070)

7. 2-Amino-4-hydroxy-6-(D-erythro-1,2,3-trihydroxypropyl)-7,8-, EC 4.1.2.25
   Dihydroneopterin ⇌ Glycolaldehyde + 6-hydroxymethyl dihydropterin  (cytosol)
   Genes: peg.389

8. ATP:2-amino-4-hydroxy-6-hydroxymethyl-7,8-dihydropteridine, EC 2.7.6.3
   ATP + 6-hydroxymethyl dihydropterin ⇌ AMP + 2-Amino-4-hydroxy-6-hydroxymethyl-7-8-dihydropteridinediphosphate  (cytosol)
   Genes: peg.4637

9. NADH:6,7-dihydropteridine oxidoreductase, EC 1.5.1.34
   NADH + H+ + Dihydrobiopterin ⇌ NAD + Tetrahydrobiopterin  (cytosol)
   Genes: peg.2410

Genes: peg.1901, peg.1977, peg.389, peg.4655, peg.4207, peg.5070, peg.4637, peg.2410

Subsystem: Folate biosynthesis